Retinol metabolism in Chlamydomonas reinhardtii
Subsystem of Model Exported from COBRA Toolbox (arendma/COMMIT), a genome-scale metabolic model of Chlamydomonas reinhardtii. It holds 16 reactions and 15 genes.

reaction | equation | compartment | EC | gene rule | PMID
beta-carotene 15,15'-monooxygenase | beta-Carotene + O2 => 2 all-trans-Retinal | chloroplast | 1.13.11.63, 1.14.99.36 | Cre02.g073900.t1.1 | -
11-cis-retinol:NAD oxidoreductase | NAD+ + 11-cis-Retinol <=> H+ + NADH + 11-cis-Retinal | eyespot | 1.1.1.315 | - | -
11-cis-retinol: NADP oxidoreductase | NADP+ + 11-cis-Retinol <=> H+ + NADPH + 11-cis-Retinal | eyespot | 1.1.1.- | - | -
rhodopsin retinyltransferase (spontaneous) | 2 H+ + 11-cis-Retinal => H2O + Rhodopsin | eyespot | - | Cre01.g002500.t1.2 or Cre14.g611300.t1.1 or Cre02.g074150.t1.1 or Cre02.g074150.t2.1 or Cre02.g085257.t1.2 or Cre11.g467678.t1.1 | -
rhodopsin photoisomerase (spontaneous, light-requiring) | 1.6 photon (451 to 526 nm, blue/green) + Rhodopsin => Bathorhodopsin | eyespot | - | Cre01.g002500.t1.2 or Cre14.g611300.t1.1 or Cre02.g074150.t1.1 or Cre02.g074150.t2.1 or Cre02.g085257.t1.2 or Cre11.g467678.t1.1 | -
bathorhodopsin isomerase (spontaneous) | Bathorhodopsin => Lumirhodopsin | eyespot | - | Cre01.g002500.t1.2 or Cre14.g611300.t1.1 or Cre02.g074150.t1.1 or Cre02.g074150.t2.1 or Cre02.g085257.t1.2 or Cre11.g467678.t1.1 | -
lumirhodopsin isomerase (spontaneous) | Lumirhodopsin => Metarhodopsin | eyespot | - | Cre01.g002500.t1.2 or Cre14.g611300.t1.1 or Cre02.g074150.t1.1 or Cre02.g074150.t2.1 or Cre02.g085257.t1.2 or Cre11.g467678.t1.1 | -
metarhodopsin hydrolase (spontaneous) | H2O + Metarhodopsin => 2 H+ + all-trans-Retinal | eyespot | - | Cre01.g002500.t1.2 or Cre14.g611300.t1.1 or Cre02.g074150.t1.1 or Cre02.g074150.t2.1 or Cre02.g085257.t1.2 or Cre11.g467678.t1.1 | -
retinol:NAD oxidoreductase | H+ + NADH + all-trans-Retinal <=> NAD+ + all-trans-Retinol | eyespot | 1.1.1.1, 1.1.1.105 | - | -
retinol: NADP oxidoreductase | H+ + NADPH + all-trans-Retinal <=> NADP+ + all-trans-Retinol | eyespot | 1.1.1.-, 1.1.1.300 | - | -
acetyl-CoA:retinol O-acyltransferase | Acetyl-CoA + all-trans-Retinol => CoA + all-trans-Retinyl acetate | eyespot | - | Cre01.g045903.t1.1 or Cre12.g557750.t1.1 or Cre03.g205050.t1.2 or Cre09.g386912.t1.1 or Cre06.g299050.t1.2 | -
all-trans-retinyl ester isomerohydrolase (acetate-utilizing) | H2O + all-trans-Retinyl acetate => Acetate + H+ + 11-cis-Retinol | eyespot | - | Cre02.g073900.t1.1 | -
palmitoyl-CoA:retinol O-acyltransferase (cis-retinol) | Palmitoyl-CoA (n-C16:0CoA) + 11-cis-Retinol => CoA + 11-cis-Retinyl palmitate | eyespot | 2.3.1.76 | Cre01.g045903.t1.1 or Cre12.g557750.t1.1 or Cre03.g205050.t1.2 or Cre09.g386912.t1.1 or Cre06.g299050.t1.2 | -
retinol saturase | H+ + NADPH + all-trans-Retinol => all-trans-13,14-Dihydroretinol + NADP+ | eyespot | - | Cre16.g674950.t1.2 or Cre16.g651923.t1.2 or Cre09.g407200.t1.2 | -
palmitoyl-CoA:retinol O-acyltransferase (trans-retinol) | Palmitoyl-CoA (n-C16:0CoA) + all-trans-Retinol => CoA + all-trans-Retinyl palmitate | eyespot | 2.3.1.76 | Cre01.g045903.t1.1 or Cre12.g557750.t1.1 or Cre03.g205050.t1.2 or Cre09.g386912.t1.1 or Cre06.g299050.t1.2 | -
all-trans-retinyl ester isomerohydrolase (palmitate-utilizing) | H2O + all-trans-Retinyl palmitate => H+ + Hexadecanoate (n-C16:0) + 11-cis-Retinol | eyespot | - | Cre02.g073900.t1.1 | -